One carbon pool by folate in Fibrella aestuarina BUZ 2
Subsystem of Path2Models BMID000000142780, a genome-scale metabolic model of Fibrella aestuarina BUZ 2. It holds 25 reactions and 13 genes.
The model assigns no subsystems; reactions are grouped by the KEGG pathway of their KEGG reaction, so a group may be only a fragment of its pathway. Arrows are two-way because the pipeline did not curate directions.

1. 5,10-Methylenetetrahydrofolate:dUMP C-methyltransferase (MNXR5095_i), EC 2.1.1.45
   (6R)-5,10-methylenetetrahydrofolate + dUMP <=> dTMP + dihydrofolate(2-)  (intracellular)
   Genes: FAES_2145
   KEGG R02101

2. 5,6,7,8-tetrahydrofolate:NAD+ oxidoreductase (MNXR14705_i), EC 1.5.1.3
   H(+) + NADH(2-) + dihydrofolate(2-) <=> (6S)-5,6,7,8-tetrahydrofolate + NAD(+)  (intracellular)
   Genes: FAES_0678
   KEGG R00936

3. dihydrofolate:NAD+ oxidoreductase (MNXR14999_i), EC 1.5.1.3
   H(+) + NADH(2-) + folate <=> dihydrofolate(2-) + NAD(+)  (intracellular)
   Genes: FAES_0678
   KEGG R02235

4. 5,6,7,8-tetrahydrofolate:NADP+ oxidoreductase (MNXR1561_i), EC 1.5.1.3
   H(+) + dihydrofolate(2-) + NADPH <=> NADP(+) + (6S)-5,6,7,8-tetrahydrofolate  (intracellular)
   Genes: FAES_0678
   KEGG R00939

5. dihydrofolate:NADP+ oxidoreductase (MNXR2269_i), EC 1.5.1.3
   H(+) + NADPH + folate <=> dihydrofolate(2-) + NADP(+)  (intracellular)
   Genes: FAES_0678
   KEGG R02236

6. 5-methyltetrahydrofolate:NADP+ oxidoreductase (MNXR3645_i), EC 1.5.1.20, 1.7.99.5
   H(+) + (6R)-5,10-methylenetetrahydrofolate + NADPH <=> 5-methyltetrahydrofolate(2-) + NADP(+)  (intracellular)
   Genes: FAES_3703
   KEGG R01224

7. 5-Methyltetrahydrofolate:L-homocysteine S-methyltransferase (MNXR3495_i), EC 2.1.1.13, 2.1.1.14
   L-methionine zwitterion + (6S)-5,6,7,8-tetrahydrofolate <=> homocysteine zwitterion + 5-methyltetrahydrofolate(2-)  (intracellular)
   Genes: FAES_5383 or FAES_1010
   KEGG R00946

8. 5-methyltetrahydrofolate:NAD+ oxidoreductase (MNXR3644_i), EC 1.5.1.20
   H(+) + NADH(2-) + (6R)-5,10-methylenetetrahydrofolate <=> 5-methyltetrahydrofolate(2-) + NAD(+)  (intracellular)
   Genes: FAES_3703
   KEGG R07168

9. 5-methyltetrahydrofolate:ferredoxin oxidoreductase (MNXR8683_i), EC 1.5.7.1
   2 H(+) + 2 reduced ferredoxin + (6R)-5,10-methylenetetrahydrofolate <=> 2 oxidized ferredoxin + 5-methyltetrahydrofolate(2-)  (intracellular)
   Genes: FAES_3703
   KEGG R01217

10. 5,6,7,8-tetrahydrofolate:NAD+ oxidoreductase (MNXR14706_i), EC 1.5.1.3
   2 H(+) + 2 NADH(2-) + folate <=> (6S)-5,6,7,8-tetrahydrofolate + 2 NAD(+)  (intracellular)
   Genes: FAES_0678
   KEGG R00937

11. 5,10-methylenetetrahydrofolate:NAD+ oxidoreductase (MNXR3643_i), EC 1.5.1.15, 1.5.1.5
   (6R)-5,10-methylenetetrahydrofolate + NAD(+) <=> NADH(2-) + (6R)-5,10-methenyltetrahydrofolate  (intracellular)
   Genes: FAES_2775
   KEGG R01218

12. R04326 (MNXR15637_i), EC 2.1.2.2
   H2O + N(1)-(5-phospho-D-ribosyl)glycinamide(1-) + (6R)-5,10-methenyltetrahydrofolate <=> 2 H(+) + N(2)-formyl-N(1)-(5-phospho-D-ribosyl)glycinamide(2-) + (6S)-5,6,7,8-tetrahydrofolate  (intracellular)
   Genes: FAES_1348
   KEGG R04326

13. 10-Formyltetrahydrofolate:5'-phosphoribosylglycinamide formyltransferase (MNXR2551_i), EC 2.1.2.2
   H(+) + N(2)-formyl-N(1)-(5-phospho-D-ribosyl)glycinamide(2-) + (6S)-5,6,7,8-tetrahydrofolate <=> 10-formyltetrahydrofolate(2-) + N(1)-(5-phospho-D-ribosyl)glycinamide(1-)  (intracellular)
   Genes: FAES_1348 or FAES_0239
   KEGG R04325

14. 10-Formyltetrahydrofolate:5'-phosphoribosyl-5-amino-4-imidazolecarboxamide formyltransferase (MNXR588_i), EC 2.1.2.3
   10-formyltetrahydrofolate(2-) + 5-amino-1-(5-phospho-D-ribosyl)imidazole-4-carboxamide(2-) <=> 5-formamido-1-(5-phospho-D-ribosyl)imidazole-4-carboxamide(2-) + (6S)-5,6,7,8-tetrahydrofolate  (intracellular)
   Genes: FAES_0239 or FAES_1348
   KEGG R04560

15. 5,10-Methylenetetrahydrofolate:glycine hydroxymethyltransferase (MNXR2619_i), EC 2.1.2.1
   (6R)-5,10-methylenetetrahydrofolate + H2O + glycine <=> L-serine + (6S)-5,6,7,8-tetrahydrofolate  (intracellular)
   Genes: FAES_1241 or FAES_0028
   KEGG R00945

16. S-aminomethyldihydrolipoylprotein:(6S)-tetrahydrofolate aminomethyltransferase (ammonia-forming) (MNXR55550_i), EC 2.1.2.10
   NH4(+) + dihydrolipoylprotein + (6R)-5,10-methylenetetrahydrofolate <=> (6S)-5,6,7,8-tetrahydrofolate + S(8)-aminomethyldihydrolipoylprotein  (intracellular)
   Genes: FAES_0028 or FAES_1241
   KEGG R04125

17. 10-Formyltetrahydrofolate amidohydrolase (MNXR2317_i), EC 3.5.1.10
   H2O + 10-formyltetrahydrofolate(2-) <=> H(+) + formate + (6S)-5,6,7,8-tetrahydrofolate  (intracellular)
   Genes: FAES_1226
   KEGG R00944

18. Formate:tetrahydrofolate ligase (ADP-forming) (MNXR2319_i), EC 3.5.4.9, 6.3.4.3
   ATP + formate + (6S)-5,6,7,8-tetrahydrofolate <=> 10-formyltetrahydrofolate(2-) + ADP + phosphate  (intracellular)
   Genes: FAES_0239 or FAES_1348
   KEGG R00943

19. 5,10-Methenyltetrahydrofolate 5-hydrolase (decyclizing) (MNXR3641_i), EC 3.5.4.9, 6.3.4.3
   H2O + (6R)-5,10-methenyltetrahydrofolate <=> H(+) + 10-formyltetrahydrofolate(2-)  (intracellular)
   Genes: FAES_2775
   KEGG R01655

20. 10-Formyltetrahydrofolate:L-methionyl-tRNA N-formyltransferase (MNXR55425_i), EC 2.1.2.9
   (6S)-5,6,7,8-tetrahydrofolate + N-formylmethionyl-tRNA(fMet) <=> 10-formyltetrahydrofolate(2-) + Met-tRNA(Met)  (intracellular)
   Genes: FAES_0680
   KEGG R03940

21. 5,6,7,8-tetrahydrofolate:NADP+ oxidoreductase (MNXR14707_i), EC 1.5.1.3
   2 H(+) + 2 NADPH + folate <=> 2 NADP(+) + (6S)-5,6,7,8-tetrahydrofolate  (intracellular)
   Genes: FAES_0678
   KEGG R00940

22. 5,10-methylenetetrahydrofolate:NADP+ oxidoreductase (MNXR3642_i), EC 1.5.1.5
   (6R)-5,10-methylenetetrahydrofolate + NADP(+) <=> (6R)-5,10-methenyltetrahydrofolate + NADPH  (intracellular)
   Genes: FAES_2775
   KEGG R01220

23. 5-Formyltetrahydrofolate cyclo-ligase (ADP-forming) (MNXR55443_i), EC 6.3.3.2
   H(+) + ATP + 5-Formyltetrahydrofolate <=> H(+) + (6R)-5,10-methenyltetrahydrofolate + ADP + phosphate  (intracellular)
   Genes: FAES_0564
   KEGG R02301

24. S-Aminomethyldihydrolipoylprotein:(6S)-tetrahydrofolate aminomethyltransferase (ammonia-forming) (MNXR55428_i), EC 2.1.2.10
   H2O + (6R)-5,10-methenyltetrahydrofolate <=> H(+) + 5-Formyltetrahydrofolate  (intracellular)
   Genes: FAES_0028
   KEGG R02300

25. 5,10-Methylenetetrahydrofolate:D-alanine 2-hydroxymethyltransferase (MNXR14750_i), EC 2.1.2.7
   D-alanine zwitterion + (6R)-5,10-methylenetetrahydrofolate + H2O <=> 2-methylserine zwitterion + (6S)-5,6,7,8-tetrahydrofolate  (intracellular)
   Genes: FAES_0028 or FAES_1241
   KEGG R01225

Genes: FAES_1348, FAES_0239, FAES_2145, FAES_1241, FAES_0028, FAES_5383, FAES_1010, FAES_1226, FAES_0678, FAES_3703, FAES_2775, FAES_0564, FAES_0680